AGORA2 Salmonella enterica subsp enterica serovar Montevideo str 4441 H: Terpenoid backbone biosynthesis
Organism: Salmonella enterica subsp enterica serovar Montevideo str 4441 H
19 reactions and 18 genes.

1. 1-deoxy-D-xylulose 5-phosphate synthase, EC 4.1.3.37
   Glyceraldehyde 3-phosphate + H+ + Pyruvate -> CO2 + 1-deoxy-D-xylulose 5-phosphate  (cytosol)
   Genes: 766761.3.870.peg
   MetaNetX MNXR55306

2. 1-deoxy-D-xylulose reductoisomerase, reversible, EC 1.1.1.267
   1-deoxy-D-xylulose 5-phosphate + H+ + NADPH <-> 2-C-methyl-D-erythritol 4-phosphate + NADP+  (cytosol)
   Genes: SEEM41H_RS19355 or WP_000811899.1
   MetaNetX MNXR1818

3. 2-C-methyl-D-erythritol 4-phosphate cytidylyltransferase, EC 2.7.7.60
   2-C-methyl-D-erythritol 4-phosphate + CTP + H+ -> 4-(cytidine 5-diphospho)-2-C-methyl-D-erythritol + Diphosphate  (cytosol)
   Genes: WP_000741649.1 or SEEM41H_RS00855
   MetaNetX MNXR69431

4. 4-(cytidine 5-diphospho)-2-C-methyl-D-erythritol kinase, EC 2.7.1.148
   4-(cytidine 5-diphospho)-2-C-methyl-D-erythritol + ATP -> 2-phospho-4-(cytidine 5-diphospho)-2-C-methyl-D-erythritol + ADP + H+  (cytosol)
   Genes: SEEM41H_RS13980
   MetaNetX MNXR1102

5. 2-C-methyl-D-erythritol 2,4-cyclodiphosphate synthase, EC 4.6.1.12
   2-phospho-4-(cytidine 5-diphospho)-2-C-methyl-D-erythritol -> 2-C-methyl-D-erythritol 2,4-cyclodiphosphate + CMP  (cytosol)
   Genes: SEEM41H_RS00860 or WP_001219244.1
   MetaNetX MNXR3474

6. 2C-methyl-D-erythritol 2,4 cyclodiphosphate dehydratase, EC 1.17.7.1
   2-C-methyl-D-erythritol 2,4-cyclodiphosphate + NADH -> 1-hydroxy-2-methyl-2-(E)-butenyl 4-diphosphate + H2O + NAD+  (cytosol)
   Genes: SEEM41H_RS14900
   MetaNetX MNXR55700

7. 1-hydroxy-2-methyl-2-(E)-butenyl 4-diphosphate reductase (dmpp), EC 1.17.1.2
   1-hydroxy-2-methyl-2-(E)-butenyl 4-diphosphate + H+ + NADH -> Dimethylallyl diphosphate + H2O + NAD+  (cytosol)
   Genes: WP_001166422.1 or SEEM41H_RS18495
   MetaNetX MNXR68731

8. Dimethylallyl-diphosphate:aspulvinone-E dimethylallyltransferase
   Aspulvinone E + 2 Dimethylallyl diphosphate <-> Aspulvinone H + 2 Diphosphate  (cytosol)
   Genes: SEEM41H_RS07805

9. 4-hydroxy-3-methylbut-2-enyl diphosphate reductase (NADP), reversible, EC 1.17.1.2
   1-hydroxy-2-methyl-2-(E)-butenyl 4-diphosphate + H+ + NADPH <-> Dimethylallyl diphosphate + H2O + NADP+  (cytosol)
   Genes: SEEM41H_RS18495 or WP_001166422.1
   MetaNetX MNXR71767

10. dimethylallyl-diphosphate:leachianone-G 2-dimethylallyltransferase
   Dimethylallyl diphosphate + Leachianone G <-> Diphosphate + Sophoraflavanone G  (cytosol)
   Genes: SEEM41H_RS08510

11. dimethylallyl-diphosphate:naringenin 8-dimethylallyltransferase
   Dimethylallyl diphosphate + Naringenin <-> Flavaprenin + Diphosphate  (cytosol)
   Genes: SEEM41H_RS20905 or WP_000139641.1

12. 1-hydroxy-2-methyl-2-(E)-butenyl 4-diphosphate reductase (ipdp), EC 1.17.1.2
   1-hydroxy-2-methyl-2-(E)-butenyl 4-diphosphate + H+ + NADH -> H2O + Isopentenyl diphosphate + NAD+  (cytosol)
   Genes: SEEM41H_RS18495 or WP_001166422.1
   MetaNetX MNXR55660

13. geranylgeranyltranstransferase, EC 2.5.1.81
   2-trans,6-trans,10-trans-geranylgeranyl diphosphate(3-) + Isopentenyl diphosphate -> all-trans-Pentaprenyl diphosphate + Diphosphate  (cytosol)
   Genes: WP_001047354.1 or SEEM41H_RS05440
   MetaNetX MNXR71442

14. trans-pentaprenyltranstransferase, EC 2.5.1.90
   Isopentenyl diphosphate + all-trans-Pentaprenyl diphosphate -> all-trans-Hexaprenyl diphosphate + Diphosphate  (cytosol)
   Genes: WP_001047354.1 or SEEM41H_RS05440
   MetaNetX MNXR74519

15. trans-hexaprenyltranstransferase, EC 2.5.1.30
   all-trans-Hexaprenyl diphosphate + Isopentenyl diphosphate -> all-trans-Heptaprenyl diphosphate + Diphosphate  (cytosol)
   Genes: WP_001047354.1 or SEEM41H_RS05440
   MetaNetX MNXR69238

16. all-trans-Heptaprenyltransferase, EC 2.5.1.90
   all-trans-Heptaprenyl diphosphate + Isopentenyl diphosphate -> all-trans-Octaprenyl diphosphate + Diphosphate  (cytosol)
   Genes: WP_001047354.1 or SEEM41H_RS05440
   MetaNetX MNXR74518

17. isopentenyl-diphosphateNAD(P)+ oxidoreductase, EC 1.17.1.2
   1-hydroxy-2-methyl-2-(E)-butenyl 4-diphosphate + H+ + NADPH -> H2O + Isopentenyl diphosphate + NADP+  (cytosol)
   Genes: SEEM41H_RS18495 or WP_001166422.1
   MetaNetX MNXR57060

18. S-prenyl-L-cysteine:oxygen oxidoreductase
   H2O + O2 + Prenyl-L-cysteine -> L-cysteine + Hydrogen peroxide + Prenal  (cytosol)
   Genes: WP_000051465.1

19. solanesyl-diphosphate:4-hydroxybenzoate nonaprenyltransferase
   4-hydroxybenzoate + all-trans-Nonaprenyl diphosphate; solanesyl diphosphate <-> Nonaprenyl-4-hydroxybenzoate + Diphosphate  (cytosol)
   Genes: SEEM41H_RS07805

Genes: SEEM41H_RS13980, SEEM41H_RS07805, WP_001166422.1, SEEM41H_RS18495, SEEM41H_RS19355, WP_000811899.1, 766761.3.870.peg, WP_001047354.1, SEEM41H_RS05440, SEEM41H_RS08510, SEEM41H_RS14900, SEEM41H_RS00860, WP_001219244.1, WP_000741649.1, SEEM41H_RS00855, SEEM41H_RS20905, WP_000139641.1, WP_000051465.1